AGORA2 Bifidobacterium breve 2L: Aminosugar metabolism
Organism: Bifidobacterium breve 2L
15 reactions and 16 genes.

reaction | equation | compartment | EC | gene rule | PMID
Hexosaminidase | N,N-diacetylchitobiose + H2O <-> 2 N-acetyl-D-glucosamine | cytosol | 3.2.1.52 | B2L_RS07240 or B2L_RS01665 | -
N-Acetylglucosamine 2-Epimerase | N-acetyl-D-glucosamine <-> N-acetyl-D-mannosamine | cytosol | 5.1.3.8 | B2L_RS00885 | -
N-Acetyl-D-Mannosamine Kinase | N-acetyl-D-mannosamine + ATP -> N-acetyl-D-mannosamine 6-phosphate(2-) + ADP + H+ | cytosol | 2.7.1.60 | B2L_RS05165 | -
N-acetylmannosamine 6-phosphate epimerase | N-acetyl-D-mannosamine 6-phosphate(2-) <-> N-acetyl-D-glucosamine 6-phosphate(2-) | cytosol | 5.1.3.9 | B2L_RS05170 | -
N-Acetylglucosamine-6-Phosphate Deacetylase | N-acetyl-D-glucosamine 6-phosphate(2-) + H2O -> Acetate + D-Glucosamine 6-phosphate | cytosol | 3.5.1.25 | B2L_RS02285 or B2L_RS00215 | -
Glucosamine-6-Phosphate Deaminase | D-Glucosamine 6-phosphate + H2O -> D-Fructose 6-phosphate + Ammonium | cytosol | 3.5.99.6 | B2L_RS00210 or B2L_RS02290 or B2L_RS05205 | -
Glutamine-Fructose-6-Phosphate Transaminase | D-Fructose 6-phosphate + L-glutamine -> D-Glucosamine 6-phosphate + L-glutamate | cytosol | 2.6.1.16 | B2L_RS03755 | -
hexokinase (D-galactosamine:ATP) | ATP + D-Galactosamine -> ADP + D-galactosamine-6-phosphate | cytosol | - | - | -
Galactosamine-6-phosphate deaminase | D-galactosamine-6-phosphate + H2O -> Ammonium + D-Tagatose 6-phosphate | cytosol | - | - | -
UDP-N-Acetylglucosamine Diphosphorylase | N-Acetyl-D-glucosamine 1-phosphate + H+ + UTP -> Diphosphate + UDP-N-acetyl-alpha-D-glucosamine(2-) | cytosol | 2.7.7.23 | B2L_RS02005 and B2L_RS02005 | -
UDP-N-acetylglucosamine 2-epimerase | UDP-N-acetyl-alpha-D-glucosamine(2-) <-> UDP-N-acetyl-D-mannosamine | cytosol | 5.1.3.14 | - | -
beta-1,4-N-acetylmannosaminyltransferase | UDP-N-acetyl-D-mannosamine + Undecaprenyl diphospho N-acetyl-glucosamine <-> N-Acetyl-beta-D-mannosaminyl-1,4-N-acetyl-D- glucosaminyldiphosphoundecaprenol + H+ + UDP | cytosol | 2.4.1.187 | - | -
UDP-N-Acetylglucosamine 4-Epimerase | UDP-N-acetyl-alpha-D-glucosamine(2-) <-> UDP-N-acetyl-D-galactosamine(2-) | cytosol | 5.1.3.7 | B2L_RS07370 or B2L_RS04650 | -
UDP-N-acetylglucosamine 1-carboxyvinyltransferase (EC 2.5.1.7) | Phosphoenolpyruvate + UDP-N-acetyl-alpha-D-glucosamine(2-) <-> phosphate + UDP-N-acetyl-3-O-(1-carboxyvinyl)-D-glucosamine | cytosol | 2.5.1.7 | B2L_RS08235 | -
UDPgalactopyranose mutase | UDP-D-galactose(2-) -> UDP-D-galacto-1,4-furanose | cytosol | 5.4.99.9 | B2L_RS08360 | -

Genes: B2L_RS00885, B2L_RS02285, B2L_RS00215, B2L_RS07240, B2L_RS01665, B2L_RS05170, B2L_RS05165, B2L_RS00210, B2L_RS02290, B2L_RS05205, B2L_RS03755, B2L_RS07370, B2L_RS04650, B2L_RS08235, B2L_RS02005, B2L_RS08360